modelseed (mishakula-group/BioEMMA_article): Lysine degradation
Organism: an organism or community that the file does not name
4 reactions and 6 genes.
The model file names no subsystems; reactions are grouped by the subsystem or pathway that their identifiers have in BiGG, VMH, KEGG or MetaCyc, so a group may be only a fragment of its pathway.

- L-Lysine + H+ -> CO2 + Cadaverine in the cytosol. L-lysine carboxy-lyase (cadaverine-forming) (EC 4.1.1.18), encoded by BJKHBEAE_01820 or BJKHBEAE_01677.
- L-Lysine <-> L-beta-Lysine in the cytosol. L-Lysine 2,3-aminomutase (EC 5.4.3.2), encoded by BJKHBEAE_01835.
- Butyryl-CoA + Acetoacetate <-> Butyrate + Acetoacetyl-CoA in the cytosol. Butanoyl-CoA:acetoacetate CoA-transferase (EC 2.8.3.9), encoded by BJKHBEAE_00295 or BJKHBEAE_01086 or BJKHBEAE_01085 or BJKHBEAE_00295.
- 2-Oxo-6-aminocaproate -> H2O + H+ + delta1-Piperideine-2-carboxylate in the cytosol. 6-Amino-2-oxohexanoate cyclation, no gene assigned.